One subsystem of AGORA2 Bacillus cereus E33L, a genome-scale metabolic model of Bacillus cereus E33L, version 2.01: 5 reactions and 6 genes.

1. salicylate,NADH:oxygen oxidoreductase, EC 1.14.13.1
   4-Hydroxymethylsalicylate + 2 H+ + NADH + O2 -> 4-Hydroxymethylcatechol + CO2 + H2O + NAD+  (cytosol)
   Genes: BF28_RS20245 or BF28_RS26695
   MetaNetX MNXR74932

2. salicylate,NADH:oxygen oxidoreductase, EC 1.14.13.1
   2 H+ + m-Cresotic acid + NADH + O2 -> 4-Methylcatechol + CO2 + H2O + NAD+  (cytosol)
   Genes: BF28_RS26695 or BF28_RS20245
   MetaNetX MNXR60327

3. Spore photoproduct lyase (EC 4.1.99.-)
   2-Methylnaphthalene + Fumarate -> Naphthyl-2-methyl-succinic acid  (cytosol)
   Genes: BF28_RS09940 or WP_000802123.1
   MetaNetX MNXR74911

4. Acetyl-CoA:acetoacetyl-CoA transferase, alpha subunit (EC 2.8.3.8), EC 2.8.3.-
   Naphthyl-2-methyl-succinic acid + Succinyl-CoA <-> Naphthyl-2-methyl-succinyl-CoA + Succinate  (cytosol)
   Genes: BF28_RS19710 and BF28_RS19715
   MetaNetX MNXR74912

5. salicylate,NADH:oxygen oxidoreductase, EC 1.14.13.1
   3-Methylsalicylate + 2 H+ + NADH + O2 -> 3-Methylcatechol + CO2 + H2O + NAD+  (cytosol)
   Genes: BF28_RS26695 or BF28_RS20245
   MetaNetX MNXR60320

Subsystem: Naphthalene degradation